One subsystem of SRR9220428.asm1 (Gibbons-Lab/2021_microbiome_course_data), a genome-scale metabolic model of an organism or community that the file does not name: 3 reactions and 2 genes.
The model file names no subsystems; reactions are grouped by the subsystem or pathway that their identifiers have in BiGG, VMH, KEGG or MetaCyc, so a group may be only a fragment of its pathway.

1. CT6PT
   CTP + D-Tagatose 6-phosphate -> CDP + H+ + D-Tagatose 1,6-biphosphate  (cytosol)
   Genes: k141_140_68

2. Galactose 1 phosphate uridylyltransferase, EC 2.7.7.10, 2.7.7.64
   Alpha-D-Galactose 1-phosphate + H+ + UTP <-> Diphosphate + UDPgalactose  (cytosol)
   Genes: k141_81_223
   Rhea 14209, 14210; KEGG R00502; MetaNetX MNXR100014

3. UT6PT
   D-Tagatose 6-phosphate + UTP -> H+ + D-Tagatose 1,6-biphosphate + UDP  (cytosol)
   Genes: k141_140_68

Genes: k141_140_68, k141_81_223

Subsystem: Galactose metabolism